One subsystem of model_compartment_cleaned (CRISPR-CARB/Rhodobacter_sphaeroides_GEMs), a genome-scale metabolic model of Cereibacter sphaeroides: 470 reactions and 326 genes (part 2 of 3).
The model file names no subsystems; reactions are grouped by the subsystem or pathway that their identifiers have in BiGG, VMH, KEGG or MetaCyc, so a group may be only a fragment of its pathway.

148. L isoleucine transport via ABC system periplasm
   ATP_c [cytosol] + H2O_c [cytosol] + L Isoleucine p [periplasm] → ADP_c [cytosol] + H_c [cytosol] + L Isoleucine c [cytosol] + Phosphate_c [cytosol]
   Genes: (RSP_3968 and RSP_3967 and RSP_3966 and RSP_3964) or (RSP_3968 and RSP_3967 and RSP_3966 and RSP_3965) or (RSP_3297 and RSP_3294 and RSP_3293 and RSP_3295) or (RSP_3297 and RSP_3294 and RSP_3293 and RSP_3296) or (RSP_2923 and RSP_2926 and RSP_2927 and RSP_2925) or (RSP_2923 and RSP_2926 and RSP_2927 and RSP_2924) or (RSP_2275 and RSP_2277 and RSP_2276 and RSP_2274) or (RSP_2275 and RSP_2277 and RSP_2276 and RSP_2278) or (RSP_1290 and RSP_1291 and RSP_1289 and RSP_1287) or (RSP_1290 and RSP_1291 and RSP_1289 and RSP_1288) or (RSP_0301 and RSP_0300 and RSP_0299 and RSP_0297) or (RSP_0301 and RSP_0300 and RSP_0299 and RSP_0298)

149. L valine transport via ABC system periplasm
   ATP_c [cytosol] + H2O_c [cytosol] + L Valine p [periplasm] → ADP_c [cytosol] + H_c [cytosol] + Phosphate_c [cytosol] + L Valine c [cytosol]
   Genes: (RSP_3968 and RSP_3967 and RSP_3966 and RSP_3964) or (RSP_3968 and RSP_3967 and RSP_3966 and RSP_3965) or (RSP_3297 and RSP_3294 and RSP_3293 and RSP_3295) or (RSP_3297 and RSP_3294 and RSP_3293 and RSP_3296) or (RSP_2923 and RSP_2926 and RSP_2927 and RSP_2925) or (RSP_2923 and RSP_2926 and RSP_2927 and RSP_2924) or (RSP_2275 and RSP_2277 and RSP_2276 and RSP_2274) or (RSP_2275 and RSP_2277 and RSP_2276 and RSP_2278) or (RSP_1290 and RSP_1291 and RSP_1289 and RSP_1287) or (RSP_1290 and RSP_1291 and RSP_1289 and RSP_1288) or (RSP_0301 and RSP_0300 and RSP_0299 and RSP_0297) or (RSP_0301 and RSP_0300 and RSP_0299 and RSP_0298)

150. L methionine transport via ABC system periplasm
   ATP_c [cytosol] + H2O_c [cytosol] + L Methionine p [periplasm] → ADP_c [cytosol] + H_c [cytosol] + L Methionine c [cytosol] + Phosphate_c [cytosol]
   Genes: RSP_0129 and RSP_0130 and RSP_0132

151. tetrapeptide LalaDgluMdapDala transport via ABC system periplasm
   L alanine D glutamate meso 2 6 diaminoheptanedioate D alanine p [periplasm] + ATP_c [cytosol] + H2O_c [cytosol] → L alanine D glutamate meso 2 6 diaminoheptanedioate D alanine c [cytosol] + ADP_c [cytosol] + H_c [cytosol] + Phosphate_c [cytosol]
   Genes: RSP_1478 and RSP_1479 and RSP_1480 and RSP_1481

152. Reduced glutathione via ABC system periplasm
   ATP_c [cytosol] + GSH_p [periplasm] + H2O_c [cytosol] → ADP_c [cytosol] + GSH_c [cytosol] + H_c [cytosol] + Phosphate_c [cytosol]
   Genes: (RSP_3030 and RSP_3031 and RSP_3033 and RSP_3034) or (RSP_3032 and RSP_3030 and RSP_3031 and RSP_3034)

153. CustomReaction
   ATP_c [cytosol] + Oxidized glutathione p [periplasm] + H2O_c [cytosol] → ADP_c [cytosol] + Oxidized glutathione c [cytosol] + H_c [cytosol] + Phosphate_c [cytosol]
   Genes: (RSP_3030 and RSP_3031 and RSP_3033 and RSP_3034) or (RSP_3032 and RSP_3030 and RSP_3031 and RSP_3034)

154. Adenosylcobalamin transport via ABC system periplasm
   Calomide_p [periplasm] + ATP_c [cytosol] + H2O_c [cytosol] → Calomide_c [cytosol] + ADP_c [cytosol] + H_c [cytosol] + Phosphate_c [cytosol]
   Genes: (RSP_3413 and RSP_3414 and RSP_3415 and RSP_3416) or (RSP_3392 and RSP_3391 and RSP_3390) or (RSP_2403 and RSP_2404 and RSP_2405) or (RSP_1439 and RSP_1437 and RSP_1438) or (RSP_3079 and RSP_3220 and RSP_3222 and RSP_3221)

155. CustomReaction
   ATP_c [cytosol] + H2O_c [cytosol] + Mn2_p [periplasm] → ADP_c [cytosol] + H_c [cytosol] + Mn2_c [cytosol] + Phosphate_c [cytosol]
   Genes: RSP_0904 and RSP_0906 and RSP_0908

156. iron II transport via ABC system periplasm
   ATP_c [cytosol] + Fe2_p [periplasm] + H2O_c [cytosol] → ADP_c [cytosol] + Fe2_c [cytosol] + H_c [cytosol] + Phosphate_c [cytosol]
   Genes: RSP_0904 and RSP_0906 and RSP_0908

157. CustomReaction
   ATP_c [cytosol] + Co2_p [periplasm] + H2O_c [cytosol] → ADP_c [cytosol] + Co2_c [cytosol] + H_c [cytosol] + Phosphate_c [cytosol]
   Genes: (RSP_3207 and RSP_3209 and RSP_3211) or (RSP_2174 and RSP_2175 and RSP_3207)

158. protoheme transport via ABC system periplasm
   ATP_c [cytosol] + H2O_c [cytosol] + Heme_c [cytosol] → ADP_c [cytosol] + H_c [cytosol] + Heme_p [periplasm] + Phosphate_c [cytosol]
   Genes: RSP_1801 and RSP_1802 and RSP_1803 and RSP_1804

159. protoheme transport irreversible out via diffusion periplasm to extracellular
   Heme_p [periplasm] ⇌ Heme_e [extracellular]
   Genes: RSP_0842

160. CustomReaction
   ATP_c [cytosol] + Cu2_p [periplasm] + H2O_c [cytosol] → ADP_c [cytosol] + Cu2_c [cytosol] + H_c [cytosol] + Phosphate_c [cytosol]
   Genes: (RSP_3413 and RSP_3414 and RSP_3415 and RSP_3416) or (RSP_3392 and RSP_3391 and RSP_3390) or (RSP_2403 and RSP_2404 and RSP_2405) or (RSP_1439 and RSP_1437 and RSP_1438) or (RSP_3079 and RSP_3220 and RSP_3222 and RSP_3221)

161. sulfate transport via ABC system periplasm
   ATP_c [cytosol] + H2O_c [cytosol] + Sulfate_p [periplasm] → ADP_c [cytosol] + H_c [cytosol] + Phosphate_c [cytosol] + Sulfate_c [cytosol]
   Genes: (RSP_3696 and RSP_3697 and RSP_3698 and RSP_3699) or (RSP_3858 and RSP_3861 and RSP_3860 and RSP_3859)

162. H2O transport via diffusion periplasm
   H2O_c [cytosol] → H2O_p [periplasm]
   Genes: RSP_2782

163. H2O transport via diffusion extracellular to periplasm
   H2O_e [extracellular] ⇌ H2O_p [periplasm]
   Genes: RSP_0842

164. taurine transport via ABC system periplasm
   ATP_c [cytosol] + H2O_c [cytosol] + Taurine_p [periplasm] → ADP_c [cytosol] + H_c [cytosol] + Phosphate_c [cytosol] + Taurine_c [cytosol]
   Genes: (RSP_0180 and RSP_0181 and RSP_0179) or (RSP_0940 and RSP_0941 and RSP_0942)

165. zinc Zn2 transport via ABC system periplasm
   ATP_c [cytosol] + H2O_c [cytosol] + Zn2_p [periplasm] → ADP_c [cytosol] + H_c [cytosol] + Phosphate_c [cytosol] + Zn2_c [cytosol]
   Genes: RSP_3571 and RSP_3567 and RSP_3568

166. nickel transport via ABC system uptake periplasm
   ATP_c [cytosol] + H2O_c [cytosol] + Ni2_p [periplasm] → ADP_c [cytosol] + H_c [cytosol] + Ni2_c [cytosol] + Phosphate_c [cytosol]
   Genes: RSP_1478 and RSP_1479 and RSP_1480 and RSP_1481

167. D glucose transport via ABC system periplasm
   ATP_c [cytosol] + D Glucose p [periplasm] + H2O_c [cytosol] → ADP_c [cytosol] + D Glucose c [cytosol] + H_c [cytosol] + Phosphate_c [cytosol]
   Genes: unknown gene

168. CustomReaction
   ATP_c [cytosol] + H2O_c [cytosol] + L Phenylalanine p [periplasm] → ADP_c [cytosol] + H_c [cytosol] + L Phenylalanine c [cytosol] + Phosphate_c [cytosol]
   Genes: unknown gene

169. CustomReaction
   ATP_c [cytosol] + H2O_c [cytosol] + L Tryptophan p [periplasm] → ADP_c [cytosol] + H_c [cytosol] + Phosphate_c [cytosol] + L Tryptophan c [cytosol]
   Genes: unknown gene

170. CustomReaction
   ATP_c [cytosol] + H2O_c [cytosol] + L Serine p [periplasm] → ADP_c [cytosol] + H_c [cytosol] + Phosphate_c [cytosol] + L Serine c [cytosol]
   Genes: unknown gene

171. Potassium ABC transporter periplasm
   ATP_c [cytosol] + H2O_c [cytosol] + K_p [periplasm] → ADP_c [cytosol] + H_c [cytosol] + K_c [cytosol] + Phosphate_c [cytosol]
   Genes: RSP_1266 and RSP_2841 and RSP_2842

172. Cobinamide transport via ABC system uptake periplasm
   ATP_c [cytosol] + Cobinamide_p [periplasm] + H2O_c [cytosol] → ADP_c [cytosol] + Cobinamide_c [cytosol] + H_c [cytosol] + Phosphate_c [cytosol]
   Genes: unknown gene

173. CustomReaction
   2 H_p [periplasm] + NH3_p [periplasm] → 2 H_c [cytosol] + NH3_c [cytosol]
   Genes: RSP_0888

174. beta alanine transport in via proton symport periplasm
   beta Alanine p [periplasm] + H_p [periplasm] → beta Alanine c [cytosol] + H_c [cytosol]
   Genes: unknown gene

175. transport of benzoate periplasm cytosolsecondary symport irreversible
   Benzoate_p [periplasm] + H_p [periplasm] → Benzoate_c [cytosol] + H_c [cytosol]
   Genes: RSP_2091

176. D lactate transport via proton symport periplasm
   H_p [periplasm] + D Lactate p [periplasm] → H_c [cytosol] + D Lactate c [cytosol]
   Genes: unknown gene

177. L lactate reversible transport via proton symport periplasm
   H_p [periplasm] + L Lactate p [periplasm] → H_c [cytosol] + L Lactate c [cytosol]
   Genes: unknown gene

178. D glycerate transport via proton symport reversible periplasm
   Glycerate_p [periplasm] + H_p [periplasm] → Glycerate_c [cytosol] + H_c [cytosol]
   Genes: unknown gene

179. ethanol reversible transport via proton symport periplasm
   Ethanol_p [periplasm] + H_p [periplasm] → Ethanol_c [cytosol] + H_c [cytosol]
   Genes: unknown gene

180. CustomReaction
   H_p [periplasm] + Propionate_p [periplasm] → H_c [cytosol] + Propionate_c [cytosol]
   Genes: unknown gene

181. 2 oxoglutarate reversible transport via symport periplasm
   2 Oxoglutarate p [periplasm] + H_p [periplasm] → 2 Oxoglutarate c [cytosol] + H_c [cytosol]
   Genes: unknown gene

182. CustomReaction
   4 Hydroxy 2 oxoglutarate p [periplasm] + H_p [periplasm] → 4 Hydroxy 2 oxoglutarate c [cytosol] + H_c [cytosol]
   Genes: unknown gene

183. CustomReaction
   D Citramalate p [periplasm] + H_p [periplasm] → D Citramalate c [cytosol] + H_c [cytosol]
   Genes: unknown gene

184. CustomReaction
   3 Phosphoglycerate p [periplasm] + H_p [periplasm] → 3 Phosphoglycerate c [cytosol] + H_c [cytosol]
   Genes: unknown gene

185. CustomReaction
   H_p [periplasm] + Methanol_p [periplasm] → H_c [cytosol] + Methanol_c [cytosol]
   Genes: unknown gene

186. proton transport via diffusion extracellular to periplasm
   H_e [extracellular] ⇌ H_p [periplasm]
   Genes: RSP_0842

187. CustomReaction
   H_p [periplasm] + Sulfite_p [periplasm] → H_c [cytosol] + Sulfite_c [cytosol]
   Genes: unknown gene

188. L histidine transport via diffusion extracellular to periplasm
   L Histidine e [extracellular] ⇌ L Histidine p [periplasm]
   Genes: RSP_0842

189. L lysine transport via diffusion extracellular to periplasm
   L Lysine e [extracellular] ⇌ L Lysine p [periplasm]
   Genes: RSP_0842

190. L cysteine transport via diffusion extracellular to periplasm
   L Cysteine e [extracellular] ⇌ L Cysteine p [periplasm]
   Genes: RSP_0842

191. L glutamine transport via diffusion extracellular to periplasm
   L Glutamine e [extracellular] ⇌ L Glutamine p [periplasm]
   Genes: RSP_0842

192. L leucine transport via diffusion extracellular to periplasm
   L Leucine e [extracellular] ⇌ L Leucine p [periplasm]
   Genes: RSP_0842

193. L isoleucine transport via diffusion extracellular to periplasm
   L Isoleucine e [extracellular] ⇌ L Isoleucine p [periplasm]
   Genes: RSP_0842

194. L valine transport via diffusion extracellular to periplasm
   L Valine e [extracellular] ⇌ L Valine p [periplasm]
   Genes: RSP_0842

195. L methionine transport via diffusion extracellular to periplasm
   L Methionine e [extracellular] ⇌ L Methionine p [periplasm]
   Genes: RSP_0842

196. D alanyl D alanine DalaDala transport via diffusion extracellular to periplasm
   Ala Ala e [extracellular] ⇌ Ala Ala p [periplasm]
   Genes: RSP_0842

197. LalaDgluMdapDala pentapeptide transport via diffusion extracellular to periplasm
   L alanine D glutamate meso 2 6 diaminoheptanedioate D alanine e [extracellular] ⇌ L alanine D glutamate meso 2 6 diaminoheptanedioate D alanine p [periplasm]
   Genes: RSP_0842

198. glutathione transport via diffusion extracellular to periplasm
   GSH_e [extracellular] ⇌ GSH_p [periplasm]
   Genes: RSP_0842

199. glutathione ox transport via diffusion extracellular to periplasm
   Oxidized glutathione e [extracellular] ⇌ Oxidized glutathione p [periplasm]
   Genes: RSP_0842

200. CustomReaction
   Calomide_e [extracellular] ⇌ Calomide_p [periplasm]
   Genes: RSP_0842

201. copper Cu2 transport via diffusion extracellular to periplasm
   Cu2_e [extracellular] ⇌ Cu2_p [periplasm]
   Genes: RSP_0842

202. zinc Zn2 transport via diffusion extracellular to periplasm
   Zn2_e [extracellular] ⇌ Zn2_p [periplasm]
   Genes: RSP_0842

203. Manganese Mn2 transport via diffusion extracellular to periplasm
   Mn2_e [extracellular] ⇌ Mn2_p [periplasm]
   Genes: RSP_0842

204. iron II transport via diffusion extracellular to periplasm
   Fe2_e [extracellular] ⇌ Fe2_p [periplasm]
   Genes: RSP_0842

205. cobalt Co2 transport via diffusion extracellular to periplasm
   Co2_e [extracellular] ⇌ Co2_p [periplasm]
   Genes: RSP_0842

206. thiosulfate transport via diffusion extracellular to periplasm
   H2S2O3_e [extracellular] ⇌ H2S2O3_p [periplasm]
   Genes: RSP_0842

207. sulfate transport via diffusion extracellular to periplasm
   Sulfate_e [extracellular] ⇌ Sulfate_p [periplasm]
   Genes: RSP_0842

208. molybdate transport via diffusion extracellular to periplasm
   Molybdate_e [extracellular] ⇌ Molybdate_p [periplasm]
   Genes: RSP_0842

209. Thiamine transport via diffusion extracellular to periplasm
   Thiamin_e [extracellular] ⇌ Thiamin_p [periplasm]
   Genes: RSP_0842

210. putrescine transport via diffusion extracellular to periplasm
   Putrescine_e [extracellular] ⇌ Putrescine_p [periplasm]
   Genes: RSP_0842

211. spermidine transport via diffusion extracellular to periplasm
   Spermidine_e [extracellular] ⇌ Spermidine_p [periplasm]
   Genes: RSP_0842

212. iron III transport via diffusion extracellular to periplasm
   Iron (Fe3+) [extracellular] ⇌ Iron (Fe3+) [periplasm]
   Genes: RSP_0842

213. Glycine betaine transport via diffusion extracellular to periplasm
   BET_e [extracellular] ⇌ BET_p [periplasm]
   Genes: RSP_0842

214. L proline transport via diffusion extracellular to periplasm
   L Proline e [extracellular] ⇌ L Proline p [periplasm]
   Genes: RSP_0842

215. choline transport via diffusion extracellular to periplasm
   Choline_e [extracellular] ⇌ Choline_p [periplasm]
   Genes: RSP_0842

216. Glycerol 3 phosphate transport via diffusion extracellular to periplasm
   Glycerol 3 phosphate e [extracellular] ⇌ Glycerol 3 phosphate p [periplasm]
   Genes: RSP_0842

217. D sorbitol transport via diffusion extracellular to periplasm
   Sorbitol_e [extracellular] ⇌ Sorbitol_p [periplasm]
   Genes: RSP_0842

218. mannitol transport via diffusion extracellular to periplasm
   D Mannitol e [extracellular] ⇌ D Mannitol p [periplasm]
   Genes: RSP_0842

219. glycerol transport via diffusion extracellular to periplasm
   Glycerol_e [extracellular] ⇌ Glycerol_p [periplasm]
   Genes: RSP_0842

220. ribose transport via diffusion extracellular to periplasm
   D Ribose e [extracellular] ⇌ D Ribose p [periplasm]
   Genes: RSP_0842

221. D xylose transport via diffusion extracellular to periplasm
   Xylose_e [extracellular] ⇌ Xylose_p [periplasm]
   Genes: RSP_0842

222. D fructose transport via diffusion extracellular to periplasm
   D Fructose e [extracellular] ⇌ D Fructose p [periplasm]
   Genes: RSP_0842

223. phosphate transport via diffusion extracellular to periplasm
   Phosphate_e [extracellular] ⇌ Phosphate_p [periplasm]
   Genes: RSP_0842

224. L glutamate transport via diffusion extracellular to periplasm
   L Glutamate e [extracellular] ⇌ L Glutamate p [periplasm]
   Genes: RSP_0842

225. L aspartate transport via diffusion extracellular to periplasm
   L Aspartate e [extracellular] ⇌ L Aspartate p [periplasm]
   Genes: RSP_0842

226. L asparagine transport via diffusion extracellular to periplasm
   L Asparagine e [extracellular] ⇌ L Asparagine p [periplasm]
   Genes: RSP_0842

227. ammonia transport via diffusion extracellular to periplasm
   NH3_e [extracellular] ⇌ NH3_p [periplasm]
   Genes: RSP_0842

228. sodium transport via diffusion extracellular to periplasm
   Na_e [extracellular] ⇌ Na_p [periplasm]
   Genes: RSP_0842

229. CustomReaction
   2 Oxobutyrate p [periplasm] + 2 Na_p [periplasm] → 2 Oxobutyrate c [cytosol] + 2 Na_c [cytosol]
   Genes: RSP_0097 and RSP_6094 and RSP_0099

230. CustomReaction
   2 Na_p [periplasm] + Succinate_p [periplasm] → 2 Na_c [cytosol] + Succinate_c [cytosol]
   Genes: RSP_0910

231. NaAcetate symport periplasm
   Acetate_p [periplasm] + Na_p [periplasm] → Acetate_c [cytosol] + Na_c [cytosol]
   Genes: RSP_3142

232. CustomReaction
   Glyoxalate_p [periplasm] + Na_p [periplasm] → Glyoxylate_c [cytosol] + Na_c [cytosol]
   Genes: unknown gene

233. CustomReaction
   Na_p [periplasm] + Uracil_p [periplasm] → Na_c [cytosol] + Uracil_c [cytosol]
   Genes: RSP_3174

234. CustomReaction
   Cytosine_p [periplasm] + Na_p [periplasm] → Cytosine_c [cytosol] + Na_c [cytosol]
   Genes: RSP_3174

235. CustomReaction
   Adenine_p [periplasm] + Na_p [periplasm] → Adenine_c [cytosol] + Na_c [cytosol]
   Genes: RSP_3174

236. CustomReaction
   Na_p [periplasm] + Thymine_p [periplasm] → Na_c [cytosol] + Thymine_c [cytosol]
   Genes: RSP_3174

237. CustomReaction
   Guanine_p [periplasm] + Na_p [periplasm] → Guanine_c [cytosol] + Na_c [cytosol]
   Genes: RSP_3174

238. CustomReaction
   Na_p [periplasm] + Riboflavin_p [periplasm] → Na_c [cytosol] + Riboflavin_c [cytosol]
   Genes: unknown gene

239. CustomReaction
   HYXN_p [periplasm] + Na_p [periplasm] → HYXN_c [cytosol] + Na_c [cytosol]
   Genes: RSP_3174

240. CustomReaction
   Na_p [periplasm] + XAN_p [periplasm] → Na_c [cytosol] + XAN_c [cytosol]
   Genes: RSP_3174

241. CustomReaction
   Hydrouracil_p [periplasm] + Na_p [periplasm] → Hydrouracil_c [cytosol] + Na_c [cytosol]
   Genes: RSP_3174

242. glycolate transport via sodium symport periplasm
   Glycolate_p [periplasm] + Na_p [periplasm] → Glycolate_c [cytosol] + Na_c [cytosol]
   Genes: unknown gene

243. CO2 transport via diffusion extracellular to periplasm
   CO2_e [extracellular] ⇌ CO2_p [periplasm]
   Genes: RSP_0842

244. CO2 transporter via diffusion periplasm
   CO2_p [periplasm] ⇌ CO2_c [cytosol]
   Genes: unknown gene

245. oxygen transport via diffusion extracellular to periplasm
   O2_e [extracellular] ⇌ O2_p [periplasm]
   Genes: RSP_0842

246. o2 transport via diffusion periplasm
   O2_p [periplasm] ⇌ O2_c [cytosol]
   Genes: unknown gene

247. succinate transport via diffusion extracellular to periplasm
   Succinate_e [extracellular] ⇌ Succinate_p [periplasm]
   Genes: RSP_0842

248. Malate transport via diffusion extracellular to periplasm
   L Malate e [extracellular] ⇌ L Malate p [periplasm]
   Genes: RSP_0842

249. Fumarate transport via diffusion extracellular to periplasm
   Fumarate_e [extracellular] ⇌ Fumarate_p [periplasm]
   Genes: RSP_0842

250. pyruvate transport via diffusion extracellular to periplasm
   Pyruvate_e [extracellular] ⇌ Pyruvate_p [periplasm]
   Genes: RSP_0842

251. CustomReaction
   2 Oxobutyrate e [extracellular] ⇌ 2 Oxobutyrate p [periplasm]
   Genes: RSP_0842

252. CustomReaction
   2 Oxovalerate e [extracellular] ⇌ 2 Oxovalerate p [periplasm]
   Genes: RSP_0842

253. 3UMP transport via diffusion extracellular to periplasm
   3 UMP e [extracellular] ⇌ 3 UMP p [periplasm]
   Genes: RSP_0842

254. 3GMP transport via diffusion extracellular to periplasm
   Gp_e [extracellular] ⇌ Gp_p [periplasm]
   Genes: RSP_0842

255. 3CMP transport via diffusion extracellular to periplasm
   3 CMP e [extracellular] ⇌ 3 CMP p [periplasm]
   Genes: RSP_0842

256. D Alanine transport via diffusion
   D Alanine e [extracellular] ⇌ D Alanine p [periplasm]
   Genes: RSP_0842

257. L alanine transport via diffusion extracellular to periplasm
   L Alanine e [extracellular] ⇌ L Alanine p [periplasm]
   Genes: RSP_0842

258. Glycine transport via diffusion extracellular to periplasm
   Glycine_e [extracellular] ⇌ Glycine_p [periplasm]
   Genes: RSP_0842

259. D mannose transport via diffusion extracellular to periplasm
   D Mannose e [extracellular] ⇌ D Mannose p [periplasm]
   Genes: RSP_0842

260. nickel transport via diffusion extracellular to periplasm
   Ni2_e [extracellular] ⇌ Ni2_p [periplasm]
   Genes: RSP_0842

261. glucose transport via diffusion extracellular to periplasm
   D Glucose e [extracellular] ⇌ D Glucose p [periplasm]
   Genes: RSP_0842

262. Acetate transport via diffusion extracellular to periplasm
   Acetate_e [extracellular] ⇌ Acetate_p [periplasm]
   Genes: RSP_0842

263. L phenylalanine transport via diffusion extracellular to periplasm
   L Phenylalanine e [extracellular] ⇌ L Phenylalanine p [periplasm]
   Genes: RSP_0842

264. L tryptophan transport via diffusion extracellular to periplasm
   L Tryptophan e [extracellular] ⇌ L Tryptophan p [periplasm]
   Genes: RSP_0842

265. L serine transport via diffusion extracellular to periplasm
   L Serine e [extracellular] ⇌ L Serine p [periplasm]
   Genes: RSP_0842

266. CustomReaction
   Glyoxalate_e [extracellular] ⇌ Glyoxalate_p [periplasm]
   Genes: RSP_0842

267. formate transport via diffusion extracellular to periplasm
   Formate_e [extracellular] ⇌ Formate_p [periplasm]
   Genes: RSP_0842

268. formaldehyde transport via diffusion extracellular to periplasm
   Formaldehyde_e [extracellular] ⇌ Formaldehyde_p [periplasm]
   Genes: RSP_0842

269. formaldehyde transport via diffusion periplasm
   Formaldehyde_p [periplasm] ⇌ Formaldehyde_c [cytosol]
   Genes: unknown gene

270. Urea transport via diffusion extracellular to periplasm
   Urea_e [extracellular] ⇌ Urea_p [periplasm]
   Genes: RSP_0842

271. Urea transport via facilitate diffusion periplasm
   Urea_p [periplasm] ⇌ Urea_c [cytosol]
   Genes: unknown gene

272. beta alanine transport via diffusion extracellular to periplasm
   beta Alanine e [extracellular] ⇌ beta Alanine p [periplasm]
   Genes: RSP_0842

273. uracil transport via diffusion extracellular to periplasm
   Uracil_e [extracellular] ⇌ Uracil_p [periplasm]
   Genes: RSP_0842

274. cytosine transport via diffusion extracellular to periplasm
   Cytosine_e [extracellular] ⇌ Cytosine_p [periplasm]
   Genes: RSP_0842

275. transport of benzoate extraorganism periplasmpassive
   Benzoate_e [extracellular] ⇌ Benzoate_p [periplasm]
   Genes: RSP_0842

276. D lactate transport via diffusion extracellular to periplasm
   D Lactate e [extracellular] ⇌ D Lactate p [periplasm]
   Genes: RSP_0842

277. L lactate transport via diffusion extracellular to periplasm
   L Lactate e [extracellular] ⇌ L Lactate p [periplasm]
   Genes: RSP_0842

278. D Malate transport via diffusion extracellular to periplasm
   D Malate e [extracellular] ⇌ D Malate p [periplasm]
   Genes: RSP_0842

279. magnesium Mg2 transport via diffusion extracellular to periplasm
   Mg_e [extracellular] ⇌ Mg_p [periplasm]
   Genes: RSP_0842

280. magnesium 2 transport in via diffusion
   Mg_p [periplasm] → Mg_c [cytosol]
   Genes: RSP_1897

281. D gluconate transport via diffusion extracellular to periplasm
   GLCN_e [extracellular] ⇌ GLCN_p [periplasm]
   Genes: RSP_0842

282. D glucuronat transport via diffusion extracellular to periplasm
   Glucuronate_e [extracellular] ⇌ Glucuronate_p [periplasm]
   Genes: RSP_0842

283. potassium transport via diffusion extracellular to periplasm
   K_e [extracellular] ⇌ K_p [periplasm]
   Genes: RSP_0842

284. adenine transport via diffusion extracellular to periplasm
   Adenine_e [extracellular] ⇌ Adenine_p [periplasm]
   Genes: RSP_0842

285. thymine transport via diffusion extracellular to periplasm
   Thymine_e [extracellular] ⇌ Thymine_p [periplasm]
   Genes: RSP_0842

286. Guanine transport via diffusion extracellular to periplasm
   Guanine_e [extracellular] ⇌ Guanine_p [periplasm]
   Genes: RSP_0842

287. CustomReaction
   Riboflavin_e [extracellular] ⇌ Riboflavin_p [periplasm]
   Genes: RSP_0842

288. Hypoxanthine transport via diffusion extracellular to periplasm
   HYXN_e [extracellular] ⇌ HYXN_p [periplasm]
   Genes: RSP_0842

289. xanthine transport via diffusion extracellular to periplasm
   XAN_e [extracellular] ⇌ XAN_p [periplasm]
   Genes: RSP_0842

290. CustomReaction
   Hydrouracil_e [extracellular] ⇌ Hydrouracil_p [periplasm]
   Genes: RSP_0842

291. CustomReaction
   Cobinamide_e [extracellular] ⇌ Cobinamide_p [periplasm]
   Genes: RSP_0842

292. taurine transport via diffusion extracellular to periplasm
   Taurine_e [extracellular] ⇌ Taurine_p [periplasm]
   Genes: RSP_0842

293. D glycerate transport via diffusion extracellular to periplasm
   Glycerate_e [extracellular] ⇌ Glycerate_p [periplasm]
   Genes: RSP_0842

294. ethanol transport via diffusion extracellular to periplasm
   Ethanol_e [extracellular] ⇌ Ethanol_p [periplasm]
   Genes: RSP_0842

295. hydrogen transport via diffusion extracellular to periplasm
   H2_e [extracellular] ⇌ H2_p [periplasm]
   Genes: RSP_0842

296. hydrogen transport diffusion periplasm
   H2_p [periplasm] ⇌ H2_c [cytosol]
   Genes: unknown gene

297. CustomReaction
   D Phenylalanine e [extracellular] ⇌ D Phenylalanine p [periplasm]
   Genes: RSP_0842

298. CustomReaction
   D Phenylalanine p [periplasm] + ATP_c [cytosol] + H2O_c [cytosol] → D Phenylalanine c [cytosol] + ADP_c [cytosol] + H_c [cytosol] + Phosphate_c [cytosol]
   Genes: unknown gene

299. nitrite transport via diffusion extracellular to periplasm
   Nitrite_e [extracellular] ⇌ Nitrite_p [periplasm]
   Genes: RSP_0842

300. nitrate transport via diffusion extracellular to periplasm
   Nitrate_e [extracellular] ⇌ Nitrate_p [periplasm]
   Genes: RSP_0842

301. CustomReaction
   N2_e [extracellular] ⇌ N2_p [periplasm]
   Genes: RSP_0842

302. CustomReaction
   N2_p [periplasm] ⇌ N2_c [cytosol]
   Genes: unknown gene

303. propionate transport via diffusion
   Propionate_e [extracellular] ⇌ Propionate_p [periplasm]
   Genes: RSP_0842

304. CustomReaction
   D Lyxitol e [extracellular] ⇌ D Lyxitol p [periplasm]
   Genes: RSP_0842

305. CustomReaction
   D Lyxitol p [periplasm] + ATP_c [cytosol] + H2O_c [cytosol] → D Lyxitol c [cytosol] + ADP_c [cytosol] + H_c [cytosol] + Phosphate_c [cytosol]
   Genes: unknown gene

306. CustomReaction
   L Cysteate e [extracellular] ⇌ L Cysteate p [periplasm]
   Genes: RSP_0842

307. CustomReaction
   L Cysteate p [periplasm] + ATP_c [cytosol] + H2O_c [cytosol] → L Cysteate c [cytosol] + ADP_c [cytosol] + H_c [cytosol] + Phosphate_c [cytosol]
   Genes: unknown gene

308. CustomReaction
   D Aspartate e [extracellular] ⇌ D Aspartate p [periplasm]
   Genes: RSP_0842

309. CustomReaction
   ATP_c [cytosol] + D Aspartate p [periplasm] + H2O_c [cytosol] → ADP_c [cytosol] + D Aspartate c [cytosol] + H_c [cytosol] + Phosphate_c [cytosol]
   Genes: unknown gene

310. 23cAMP transport via diffusion extracellular to periplasm
   2 3 Cyclic AMP e [extracellular] ⇌ 2 3 Cyclic AMP p [periplasm]
   Genes: RSP_0842

311. 23cUMP transport via diffusion extracellular to periplasm
   2 3 Cyclic UMP e [extracellular] ⇌ 2 3 Cyclic UMP p [periplasm]
   Genes: RSP_0842

312. 23cGMP transport via diffusion extracellular to periplasm
   2 3 Cyclic GMP e [extracellular] ⇌ 2 3 Cyclic GMP p [periplasm]
   Genes: RSP_0842

313. CustomReaction
   Phosphocholine_e [extracellular] ⇌ Phosphocholine_p [periplasm]
   Genes: RSP_0842

314. CustomReaction
   ATP_c [cytosol] + Phosphocholine_p [periplasm] + H2O_c [cytosol] → ADP_c [cytosol] + Phosphocholine_c [cytosol] + H_c [cytosol] + Phosphate_c [cytosol]
   Genes: unknown gene

315. CustomReaction
   Ribitol [extracellular] ⇌ Ribitol [periplasm]
   Genes: RSP_0842

316. CustomReaction
   Ribitol [periplasm] + ATP_c [cytosol] + H2O_c [cytosol] → Ribitol [cytosol] + ADP_c [cytosol] + H_c [cytosol] + Phosphate_c [cytosol]
   Genes: RSP_0200 and RSP_0201 and RSP_6101

317. glycolate transport via diffusion extracellular to periplasm
   Glycolate_e [extracellular] ⇌ Glycolate_p [periplasm]
   Genes: RSP_0842

318. alpha ketoglutarate transport via diffusion extracellular to periplasm
   2 Oxoglutarate e [extracellular] ⇌ 2 Oxoglutarate p [periplasm]
   Genes: RSP_0842

319. CustomReaction
   4 Hydroxy 2 oxoglutarate e [extracellular] ⇌ 4 Hydroxy 2 oxoglutarate p [periplasm]
   Genes: RSP_0842

320. CustomReaction
   D Altronate e [extracellular] ⇌ D Altronate p [periplasm]
   Genes: RSP_0842

321. L Cysteinylglycine transport via diffusion extracellular to periplasm
   Cys Gly e [extracellular] ⇌ Cys Gly p [periplasm]
   Genes: RSP_0842

322. L Cysteinylglycine Cys Gly transport via ABC system periplasm
   ATP_c [cytosol] + Cys Gly p [periplasm] + H2O_c [cytosol] → ADP_c [cytosol] + Cys Gly c [cytosol] + H_c [cytosol] + Phosphate_c [cytosol]
   Genes: (RSP_0804 and RSP_0805 and RSP_0806 and RSP_0807) or (RSP_0803 and RSP_0805 and RSP_0806 and RSP_0807) or (RSP_1451 and RSP_1452 and RSP_1453 and RSP_1454) or (RSP_3524 and RSP_3523 and RSP_3522 and RSP_3520) or (RSP_3525 and RSP_3523 and RSP_3522 and RSP_3520) or (RSP_3248 and RSP_3249 and RSP_3250 and RSP_3251) or (RSP_3255 and RSP_3257 and RSP_3258 and RSP_3252) or (RSP_0704 and RSP_0703 and RSP_0702 and RSP_0701) or (RSP_3231 and RSP_3232 and RSP_3235 and RSP_3236) or (RSP_3231 and RSP_3232 and RSP_3235 and RSP_3235) or (RSP_2702 and RSP_2700 and RSP_2701 and unknown gene)

Subsystem: Transport